Pediococcus pentosaceus ATCC 25745 (saranicolesousa/Project): Cell wall biosynthesis
Organism: Pediococcus pentosaceus ATCC 25745
51 reactions and 17 genes.
The model file names no subsystems; reactions are grouped by the subsystem or pathway that their identifiers have in BiGG, VMH, KEGG or MetaCyc, so a group may be only a fragment of its pathway.

reaction | equation | compartment | EC | gene rule | PMID
CDPEAS: R07384 | 2 H+ + CMP + Plasmenylethanolamine <-> CDP-ethanolamine(1-) + 1-Alkenyl-2-acylglycerol | cytoplasm | - | g.647.peg.70 | -
CDPGLYCGPT: CDP-glycerol polyglycerophosphate glycerophosphotransferase | N-Acetyl-beta-D-mannosaminyl-1,4-N-acetyl-D- glucosaminyldiphosphoundecaprenol + 45 CDPglycerol <-> 45 H+ + Prenol-45n teichoic acid + 45 CMP | cytoplasm | - | (g.647.peg.450 or g.647.peg.970) and g.647.peg.439 | -
ALAPGPL: D-alanine-polyphosphoribitol ligase | 45 ATP + 45 D-alanine + Prenol-45n teichoic acid -> 45 H2O + 45 AMP + 45 Diphosphate + Prenol-45n teichoic acid-alanine substituted | cytoplasm | - | g.647.peg.36 and g.647.peg.849 and g.647.peg.16 and g.647.peg.197 | -
TECAAE: Teichoic acid D-alanine substituted export | Prenol-45n teichoic acid-alanine substituted + Peptidoglycan polymer (n-1 subunits) <-> Undecaprenyl phosphate + glycerol teichoic acid (n=45), linked, D-ala substituted | cytoplasm | - | g.647.peg.954 and g.647.peg.824 | -
TECAGE: Teichoic acid glucose substituted export | Peptidoglycan polymer (n-1 subunits) + Prenol-45n teichoic acid-glucose substituted <-> Undecaprenyl phosphate + glycerol teichoic acid (n=45), linked, glucose substituted | cytoplasm | - | g.647.peg.954 and g.647.peg.824 | -
TECAUE: Teichoic acid unsubstituted export | Prenol-45n teichoic acid + Peptidoglycan polymer (n-1 subunits) <-> Undecaprenyl phosphate + glycerol teichoic acid (n=45), linked, unsubstituted | cytoplasm | - | g.647.peg.954 and g.647.peg.824 | -
PGPGT: Polyglycerol-phosphate alpha-glucosyltransferase | 45 UDPglucose + Prenol-45n teichoic acid <-> 45 H+ + 45 UDP + Prenol-45n teichoic acid-glucose substituted | cytoplasm | - | g.647.peg.923 or g.647.peg.889 | -
HDG3PACT: Hexadecanoyl(palmitoyl)-glycerol-3-phosphate O-acyltransferase | fa6coa,Iso-C16:0 CoA Isohexadecanoyl-CoA + Glycerol 3-phosphate <-> CoA + 1-hexadecanoyl-sn-glycerol 3-phosphate | cytoplasm | - | g.647.peg.1735 and g.647.peg.1267 | -
IHDUDPMG: isoheptadecanoyl-UDP-glucosyltransferase (monoglucosyl) | UDPglucose + 1,2-Diisoheptadecanoyl-sn-glycerol <-> H+ + UDP + Monoglucosyl-1,2 diisoheptadecanoylglycerol | cytoplasm | - | unknown gene | -
IHDUDPG: isoheptadecanoyl-UDP-glucosyltransferase (diglucosyl) | UDPglucose + Monoglucosyl-1,2 diisoheptadecanoylglycerol <-> H+ + UDP + Diglucosyl-1,2 diisoheptadecanoylglycerol | cytoplasm | - | unknown gene | -
TECA1SI17: isoheptadecanoyl-lipoteichoic acid synthesis (n=24), linked, unsubstituted | 24 CDPglycerol + Diglucosyl-1,2 diisoheptadecanoylglycerol <-> 24 H+ + 24 CMP + Isoheptadecanoyllipoteichoic acid (n=24), linked, unsubstituted | cytoplasm | 2.7.8.12 | g.647.peg.970 or g.647.peg.450 | -
TECA2SI17: Isoheptadecanoyl-lipoteichoic acid synthesis n=24 linked glucose substituted | 24 UDPglucose + Isoheptadecanoyllipoteichoic acid (n=24), linked, unsubstituted <-> 24 H+ + 24 UDP + Isoheptadecanoyllipoteichoic acid (n=24), linked, glucose substituted | cytoplasm | - | g.647.peg.889 or g.647.peg.923 | -
TECA3SI17: Isoheptadecanoyl-lipoteichoic acid synthesis n=24 unlinked D-alanine substituted | 24 ATP + 24 D-alanine + Isoheptadecanoyllipoteichoic acid (n=24), linked, unsubstituted -> 24 H2O + 24 AMP + 24 Diphosphate + Isoheptadecanoyllipoteichoic acid (n=24), linked, D-alanine substituted | cytoplasm | - | g.647.peg.16 | -
TECA5SI17: isoheptadecanoyl-lipoteichoic acid synthesis (n=24), linked, N-acetylglucosamine substituted | 24 UDP-N-acetyl-alpha-D-glucosamine(2-) + Isoheptadecanoyllipoteichoic acid (n=24), linked, unsubstituted <-> 24 H+ + 24 UDP + Isoheptadecanoyllipoteichoic acid (n=24), linked, N-acetyl-D-glucosamine | cytoplasm | 2.7.8.- | g.647.peg.1685 | -
PEPGLY: Peptidoglycan subunit synthesis | H+ + Undecaprenyl-diphospho-N-acetylmuramoyl-(N-acetylglucosamine)-L-ala-D-glu-meso-2,6-diaminopimeloyl-D-ala-D-ala + Peptidoglycan polymer (n-1 subunits) -> CO2 + Undecaprenyl diphosphate + Peptidoglycan polymer (n subunits) | cytoplasm | - | g.647.peg.1539 or g.647.peg.1344 | -
SUDPMGT: Stearoyl-UDP-glucosyltransferase monoglucosyl | UDPglucose + 1,2-Diacyl-sn-glycerol (dioctadecanoyl, n-C18:0) -> H+ + UDP + Monoglucosyl-1,2 distearoylglycerol | cytoplasm | - | unknown gene | -
SUDPDGT: Stearoyl-UDP-glucosyltransferase diglucosyl | UDPglucose + Monoglucosyl-1,2 distearoylglycerol -> H+ + UDP + Diglucosyl-1,2 distearoylglycerol | cytoplasm | - | unknown gene | -
TECA1S180: stearoyl-lipoteichoic acid synthesis (n=24), linked, unsubstituted | 24 CDPglycerol + Diglucosyl-1,2 distearoylglycerol <-> 24 H+ + 24 CMP + Stearoyllipoteichoic acid (n=24), linked, unsubstituted | cytoplasm | 2.7.8.12 | g.647.peg.970 or g.647.peg.450 | -
TECA2S180: Stearoyl-lipoteichoic acsd synthesis n=24 linked glucose substituted | 24 UDPglucose + Stearoyllipoteichoic acid (n=24), linked, unsubstituted <-> 24 H+ + 24 UDP + Stearoyllipoteichoic acid (n=24), linked, glucose substituted | cytoplasm | - | g.647.peg.923 or g.647.peg.889 | -
TECA3S180: Stearoyl-lipoteichoic acid synthesis n=24 unlinked D-alanine substituted | 24 ATP + 24 D-alanine + Stearoyllipoteichoic acid (n=24), linked, unsubstituted -> 24 H2O + 24 AMP + 24 Diphosphate + Stearoyllipoteichoic acid (n=24), linked, D-alanine substituted | cytoplasm | - | g.647.peg.16 | -
TECA5S180: stearoyl-lipoteichoic acid synthesis (n=24), linked, N-acetylglucosamine substituted | 24 UDP-N-acetyl-alpha-D-glucosamine(2-) + Stearoyllipoteichoic acid (n=24), linked, unsubstituted <-> 24 H+ + 24 UDP + Stearoyllipoteichoic acid (n=24), linked, N-acetyl-D-glucosamine | cytoplasm | 2.7.8.- | g.647.peg.1685 | -
TDG3PACT: Tetradecanoyl-CoA(myristoyl)-glycerol-3-phosphate O-acyltransferase | Tetradecanoyl-CoA (n-C14:0CoA) + Glycerol 3-phosphate <-> CoA + 1-tetradecanoyl-sn-glycerol 3-phosphate | cytoplasm | - | g.647.peg.1267 and g.647.peg.1735 | -
TECA1S140: myristoyl-lipoteichoic acid synthesis (n=24), linked, unsubstituted | 24 CDPglycerol + Diglucosyl-1,2 dimyristoylglycerol <-> 24 H+ + 24 CMP + Myristoyllipoteichoic acid (n=24), linked, unsubstituted | cytoplasm | 2.7.8.12 | g.647.peg.450 or g.647.peg.970 | -
TECA2S140: Myristoyl-lipoteichoic acid synthesis n=24 linked glucose substituted | 24 UDPglucose + Myristoyllipoteichoic acid (n=24), linked, unsubstituted <-> 24 H+ + 24 UDP + Myristoyllipoteichoic acid (n=24), linked, glucose substituted | cytoplasm | - | g.647.peg.889 or g.647.peg.923 | -
TECA3S140: Myristoyl-lipoteichoic acid synthesis n=24 unlinked D-alanine substituted | 24 ATP + 24 D-alanine + Myristoyllipoteichoic acid (n=24), linked, unsubstituted -> 24 H2O + 24 AMP + 24 Diphosphate + Myristoyllipoteichoic acid (n=24), linked, D-alanine substituted | cytoplasm | - | g.647.peg.16 | -
TECA5S140: myristoyl-lipoteichoic acid synthesis (n=24), linked, N-acetylglucosamine substituted | 24 UDP-N-acetyl-alpha-D-glucosamine(2-) + Myristoyllipoteichoic acid (n=24), linked, unsubstituted <-> 24 H+ + 24 UDP + Myristoyllipoteichoic acid (n=24), linked, N-acetyl-D-glucosamine | cytoplasm | 2.7.8.- | g.647.peg.1685 | -
TECA1S160: palmitoyl-lipoteichoic acid synthesis (n=24), linked, unsubstituted | 24 CDPglycerol + Diglucosyl-1,2 dipalmitoylglycerol <-> 24 H+ + 24 CMP + Palmitoyllipoteichoic acid (n=24), linked, unsubstituted | cytoplasm | 2.7.8.12 | g.647.peg.970 or g.647.peg.450 | -
TECA2S160: Palmitoyl-lipoteichoic acid synthesis n=24 linked glucose substituted | 24 UDPglucose + Palmitoyllipoteichoic acid (n=24), linked, unsubstituted <-> 24 H+ + 24 UDP + Palmitoyllipoteichoic acid (n=24), linked, glucose substituted | cytoplasm | - | g.647.peg.889 or g.647.peg.923 | -
TECA3S160: Palmitoyl-lipoteichoic acid synthesis n=24 unlinked D-alanine substituted | 24 ATP + 24 D-alanine + Palmitoyllipoteichoic acid (n=24), linked, unsubstituted -> 24 H2O + 24 AMP + 24 Diphosphate + Palmitoyllipoteichoic acid (n=24), linked, D-alanine substituted | cytoplasm | - | g.647.peg.16 | -
TECA5S160: palmitoyl-lipoteichoic acid synthesis (n=24), linked, N-acetylglucosamine substituted | 24 UDP-N-acetyl-alpha-D-glucosamine(2-) + Palmitoyllipoteichoic acid (n=24), linked, unsubstituted <-> 24 H+ + 24 UDP + Palmitoyllipoteichoic acid (n=24), linked, N-acetyl-D-glucosamine | cytoplasm | 2.7.8.- | g.647.peg.1685 | -
TECA1SAI15: anteisopentadecanoyl-lipoteichoic acid synthesis (n=24), linked, unsubstituted | 24 CDPglycerol + Diglucosyl-1,2 dianteisopentadecanoylglycerol <-> 24 H+ + 24 CMP + Anteisopentadecanoyllipoteichoic acid (n=24), linked, unsubstituted | cytoplasm | 2.7.8.12 | g.647.peg.970 or g.647.peg.450 | -
TECA2SAI15: Anteisopentadecanoyl-lipoteichoic acid synthesis n=24 linked glucose substituted | 24 UDPglucose + Anteisopentadecanoyllipoteichoic acid (n=24), linked, unsubstituted <-> 24 H+ + 24 UDP + Anteisopentadecanoyllipoteichoic acid (n=24), linked, glucose substituted | cytoplasm | - | g.647.peg.889 or g.647.peg.923 | -
TECA3SAI15: Anteisopentadecanoyl-lipoteichoic acid synthesis n=24 unlinked D-alanine substituted | 24 ATP + 24 D-alanine + Anteisopentadecanoyllipoteichoic acid (n=24), linked, unsubstituted -> 24 H2O + 24 AMP + 24 Diphosphate + Anteisopentadecanoyllipoteichoic acid (n=24), linked, D-alanine substituted | cytoplasm | - | g.647.peg.16 | -
TECA5SAI15: anteisopentadecanoyl-lipoteichoic acid synthesis (n=24), linked, N-acetylglucosamine substituted | 24 UDP-N-acetyl-alpha-D-glucosamine(2-) + Anteisopentadecanoyllipoteichoic acid (n=24), linked, unsubstituted <-> 24 H+ + 24 UDP + Anteisopentadecanoyllipoteichoic acid (n=24), linked, N-acetyl-D-glucosamine | cytoplasm | 2.7.8.- | g.647.peg.1685 | -
TECA1SAI17: anteisoheptadecanoyl-lipoteichoic acid synthesis (n=24), linked, unsubstituted | Diglucosyl-1,2 dianteisoheptadecanoylglycerol + 24 CDPglycerol <-> 24 H+ + 24 CMP + Anteisoheptadecanoyllipoteichoic acid (n=24), linked, unsubstituted | cytoplasm | 2.7.8.12 | g.647.peg.970 or g.647.peg.450 | -
TECA2SAI17: Anteisoheptadecanoyl-lipoteichoic acid synthesis n=24 linked glucose substituted | 24 UDPglucose + Anteisoheptadecanoyllipoteichoic acid (n=24), linked, unsubstituted <-> 24 H+ + 24 UDP + Anteisoheptadecanoyllipoteichoic acid (n=24), linked, glucose substituted | cytoplasm | - | g.647.peg.923 or g.647.peg.889 | -
TECA3SAI17: Anteisoheptadecanoyl-lipoteichoic acid synthesis n=24 unlinked D-alanine substituted | 24 ATP + 24 D-alanine + Anteisoheptadecanoyllipoteichoic acid (n=24), linked, unsubstituted -> 24 H2O + 24 AMP + 24 Diphosphate + Anteisoheptadecanoyllipoteichoic acid (n=24), linked, D-alanine substituted | cytoplasm | - | g.647.peg.16 | -
TECA5SAI17: anteisoheptadecanoyl-lipoteichoic acid synthesis (n=24), linked, N-acetylglucosamine substituted | 24 UDP-N-acetyl-alpha-D-glucosamine(2-) + Anteisoheptadecanoyllipoteichoic acid (n=24), linked, unsubstituted <-> 24 H+ + 24 UDP + Anteisoheptadecanoyllipoteichoic acid (n=24), linked, N-acetyl-D-glucosamine | cytoplasm | 2.7.8.- | g.647.peg.1685 | -
TECA1SI14: isotetradecanoyl-lipoteichoic acid synthesis (n=24), linked, unsubstituted | 24 CDPglycerol + Diglucosyl-1,2 diisotetradecanoylglycerol <-> 24 H+ + 24 CMP + Isotetradecanoyllipoteichoic acid (n=24), linked, unsubstituted | cytoplasm | 2.7.8.12 | g.647.peg.970 or g.647.peg.450 | -
TECA2SI14: Isotetradecanoyl-lipoteichoic acid synthesis n=24 linked glucose substituted | 24 UDPglucose + Isotetradecanoyllipoteichoic acid (n=24), linked, unsubstituted <-> 24 H+ + 24 UDP + Isotetradecanoyllipoteichoic acid (n=24), linked, glucose substituted | cytoplasm | - | g.647.peg.889 or g.647.peg.923 | -
TECA3SI14: Isotetradecanoyl-lipoteichoic acid synthesis n=24 unlinked D-alanine substituted | 24 ATP + 24 D-alanine + Isotetradecanoyllipoteichoic acid (n=24), linked, unsubstituted -> 24 H2O + 24 AMP + 24 Diphosphate + Isotetradecanoyllipoteichoic acid (n=24), linked, D-alanine substituted | cytoplasm | - | g.647.peg.16 | -
TECA5SI14: isotetradecanoyl-lipoteichoic acid synthesis (n=24), linked, N-acetylglucosamine substituted | 24 UDP-N-acetyl-alpha-D-glucosamine(2-) + Isotetradecanoyllipoteichoic acid (n=24), linked, unsubstituted <-> 24 H+ + 24 UDP + Isotetradecanoyllipoteichoic acid (n=24), linked, N-acetyl-D-glucosamine | cytoplasm | 2.7.8.- | g.647.peg.1685 | -
TECA1SI15: isopentadecanoyl-lipoteichoic acid synthesis (n=24), linked, unsubstituted | 24 CDPglycerol + Diglucosyl-1,2 diisopentadecanoylglycerol <-> 24 H+ + 24 CMP + Isopentadecanoyllipoteichoic acid (n=24), linked, unsubstituted | cytoplasm | 2.7.8.12 | g.647.peg.450 or g.647.peg.970 | -
TECA2SI15: Isopentadecanoyl-lipoteichoic acid synthesis n=24 linked glucose substituted | 24 UDPglucose + Isopentadecanoyllipoteichoic acid (n=24), linked, unsubstituted <-> 24 H+ + 24 UDP + Isopentadecanoyllipoteichoic acid (n=24), linked, glucose substituted | cytoplasm | - | g.647.peg.889 or g.647.peg.923 | -
TECA3SI15: Isopentadecanoyl-lipoteichoic acid synthesis n=24 unlinked D-alanine substituted | 24 ATP + 24 D-alanine + Isopentadecanoyllipoteichoic acid (n=24), linked, unsubstituted -> 24 H2O + 24 AMP + 24 Diphosphate + Isopentadecanoyllipoteichoic acid (n=24), linked, D-alanine substituted | cytoplasm | - | g.647.peg.16 | -
TECA5SI15: isopentadecanoyl-lipoteichoic acid synthesis (n=24), linked, N-acetylglucosamine substituted | 24 UDP-N-acetyl-alpha-D-glucosamine(2-) + Isopentadecanoyllipoteichoic acid (n=24), linked, unsubstituted <-> 24 H+ + 24 UDP + Isopentadecanoyllipoteichoic acid (n=24), linked, N-acetyl-D-glucosamine | cytoplasm | 2.7.8.- | g.647.peg.1685 | -
TECA1SI16: isohexadecanoyl-lipoteichoic acid synthesis (n=24), linked, unsubstituted | 24 CDPglycerol + Diglucosyl-1,2 diisohexadecanoylglycerol <-> 24 H+ + 24 CMP + Isohexadecanoyllipoteichoic acid (n=24), linked, unsubstituted | cytoplasm | 2.7.8.12 | g.647.peg.970 or g.647.peg.450 | -
TECA2SI16: Isohexadecanoyl-lipoteichoic acid synthesis n=24 linked glucose substituted | 24 UDPglucose + Isohexadecanoyllipoteichoic acid (n=24), linked, unsubstituted <-> 24 H+ + 24 UDP + Isohexadecanoyllipoteichoic acid (n=24), linked, glucose substituted | cytoplasm | - | g.647.peg.889 or g.647.peg.923 | -
TECA3SI16: Isohexadecanoyl-lipoteichoic acid synthesis n=24 unlinked D-alanine substituted | 24 ATP + 24 D-alanine + Isohexadecanoyllipoteichoic acid (n=24), linked, unsubstituted -> 24 H2O + 24 AMP + 24 Diphosphate + Isohexadecanoyllipoteichoic acid (n=24), linked, D-alanine substituted | cytoplasm | - | g.647.peg.16 | -
TECA5SI16: isohexadecanoyl-lipoteichoic acid synthesis (n=24), linked, N-acetylglucosamine substituted | 24 UDP-N-acetyl-alpha-D-glucosamine(2-) + Isohexadecanoyllipoteichoic acid (n=24), linked, unsubstituted <-> 24 H+ + 24 UDP + Isohexadecanoyllipoteichoic acid (n=24), linked, N-acetyl-D-glucosamine | cytoplasm | 2.7.8.- | g.647.peg.1685 | -
TECA4S: Minor teichoic acid synthesis (n=30) | H2O + 30 UDPglucose + 30 UDP-N-acetyl-D-galactosamine(2-) <-> 30 UMP + 30 UDP + minor teichoic acid (acetylgalactosamine glucose phosphate, n=30) | cytoplasm | - | unknown gene | -